Pathway: Sulfur relay system - Staphylococcus aureus subsp. aureus 6850 (MSSA)
KEGG pathway saue04122
Organism: Staphylococcus aureus subsp. aureus 6850 (MSSA) (Prokaryotes > Bacteria > Bacilli > Staphylococcus)
Projected from a reference pathway through KEGG orthologs, so not all of it need apply to this organism.
Class: Genetic Information Processing > Folding, sorting and degradation

Interactions and regulation (reference wiring, genes placed by orthology):
* Key: -> activation, -| inhibition, => induced expression, =| repressed expression, --- binding, -+- dissociation, ..> indirect effect, -/- lost interaction, ... state change.
* moaD --- moeB
* moaD -> moaE
* RSAU_001484 [iscS]/RSAU_001573 [iscS] -> moeB
* RSAU_001484 [iscS]/RSAU_001573 [iscS] -> thiI

Genes:
* RSAU_001484: cysteine desulfurase, putative [K04487; EC 2.8.1.7]
* RSAU_001573: cysteine desulfurase, putative [K04487; EC 2.8.1.7]
* trmU (RSAU_001483): tRNA-specific 5-methylaminomethyl-2-thiouridylate-methyltransferase [K00566; EC 2.8.1.13]
* moaE (RSAU_002105): molybdopterin converting factor subunit 2 MoaE [K03635; EC 2.8.1.12]
* moaA (RSAU_002102): molybdenum cofactor biosynthesis protein A [K03639; EC 4.1.99.22]
* moaD (RSAU_002104): molybdopterin synthase small subunit, putative [K03636]
* moeB (RSAU_002110): molybdopterin biosynthesis MoeB protein, putative [K21029; EC 2.7.7.80]
* moaC (RSAU_002108): molybdenum cofactor biosynthesis protein C, putative [K03637; EC 4.6.1.17]
* moaB (RSAU_002109): molybdenum cofactor biosynthesis protein B, putative [K03638; EC 2.7.7.75]
* thiI (RSAU_001572): thiamine biosynthesis protein ThiI [K03151; EC 2.8.1.4]
